CoA synthesis in Clostridium botulinum D str 1873
Subsystem of AGORA2 Clostridium botulinum D str 1873, a genome-scale metabolic model of Clostridium botulinum D str 1873, version 2.01. It holds 11 reactions and 7 genes.

1. acyl-carrier protein synthase (ACPS1), EC 2.7.8.7
   apoprotein + CoA -> acyl carrier protein + H+ + adenosine 3,5-bismonophosphate(4-)  (cytosol)
   Genes: CLG_RS09085

2. 3-methyl-2-oxobutanoate hydroxymethyltransferase (MOHMT), EC 2.1.2.11
   3-methyl-2-oxobutanoate + H2O + 5,10-Methylenetetrahydrofolate -> 2-Dehydropantoate + 5,6,7,8-Tetrahydrofolate  (cytosol)

3. 2-dehydropantoate 2-reductase (DPR), EC 1.1.1.169
   2-Dehydropantoate + H+ + NADPH -> NADP+ + (R)-Pantoate  (cytosol)

4. pantothenate synthase (PANTS), EC 6.3.2.1
   beta-alanine + ATP + (R)-Pantoate -> AMP + H+ + (R)-Pantothenate + Diphosphate  (cytosol)

5. Pantothenate Kinase (PNTK), EC 2.7.1.33
   ATP + (R)-Pantothenate -> D-4-Phosphopantothenate + ADP + H+  (cytosol)
   Genes: 592027.3.583_9.peg

6. Phosphopantothenate-Cysteine Ligase (PPNCL3), EC 6.3.2.-, 6.3.2.5
   D-4-Phosphopantothenate + ATP + L-cysteine -> N-((R)-4-Phosphopantothenoyl)-L-cysteine + AMP + H+ + Diphosphate  (cytosol)
   Genes: CLG_RS04745

7. Phosphopantothenoylcysteine Decarboxylase (PPCDC), EC 4.1.1.36
   N-((R)-4-Phosphopantothenoyl)-L-cysteine + H+ -> CO2 + Pantetheine 4-phosphate  (cytosol)
   Genes: 592027.3.1045.peg

8. Phosphopantetheine Adenylyltransferase (Ec 2.7.7.3) (PTPAT)
   ATP + H+ + Pantetheine 4-phosphate -> Dephospho-CoA + Diphosphate  (cytosol)
   Genes: 592027.3.1062_15.peg or 592027.3.541_16.peg

9. Dephospho Coenzyme A Kinase (DPCOAK), EC 2.7.1.24
   ATP + Dephospho-CoA -> ADP + CoA + H+  (cytosol)
   Genes: 592027.3.1573_12.peg

10. ATP:Pantothenate 4-Phosphotransferase (r0578), EC 2.7.1.33
   ATP + pantetheine <-> ADP + H+ + Pantetheine 4-phosphate  (cytosol)
   Genes: 592027.3.583_9.peg

11. (R)-4-Phosphopantothenate:L-Cysteine Ligase Ec:6.3.2.5 (r0671)
   D-4-Phosphopantothenate + CTP + L-cysteine -> N-((R)-4-Phosphopantothenoyl)-L-cysteine + CMP + H+ + Diphosphate  (cytosol)
   Genes: 592027.3.1045.peg